# Carbapenem biosynthesis - Paenibacillus sp. IHB B 3084
KEGG pathway paih00332
Organism: Paenibacillus sp. IHB B 3084 (Prokaryotes > Bacteria > Bacilli > Paenibacillus)
Genes are placed on KEGG's reference pathway by orthology. The organism may not use every step.
Class: Metabolism > Biosynthesis of other secondary metabolites

Carbapenems are broad-spectrum beta-lactam antibiotics, which are often considered as the antibiotics of last resort. A naturally occurring carbapenem, thienamycin, was first discovered in Streptomyces cattleya. This diagram shows how a simple carbapenem, carbapenem-3-carboxylate, is synthesized from malonyl-CoA and pyrroline-5-carboxylate. For structurally complex carbapenems, such as thienamycin, olivanic acid, epi-thienamycin and carbapenems of the OA-6129 group, uncertainty remains about the mechanism and timing for the inversion of the C-5 carbapenam bridgehead, the desaturation of the C-2/C-3 bond and the attachment of the C-2 and C-6 side chains.

Reactions
- L-Glutamate => L-Glutamyl 5-phosphate. ATP + L-Glutamate <=> ADP + L-Glutamyl 5-phosphate (R00239, EC 2.7.2.11). Catalysed by glutamate 5-kinase: ASL14_23630.
- L-Glutamyl 5-phosphate => L-Glutamate 5-semialdehyde. L-Glutamate 5-semialdehyde + Orthophosphate + NADP+ <=> L-Glutamyl 5-phosphate + NADPH + H+ (R03313, EC 1.2.1.41). Catalysed by glutamate-5-semialdehyde dehydrogenase: proA (ASL14_23625).
